A KEGG organism pathway
Organism: Chlamydia trachomatis RC-J/971 (Prokaryotes > Bacteria > Chlamydiota > Chlamydia)
The steps and any description are KEGG's general ones. This genome's genes are matched to them by orthology.

Reactions
  UDP-N-acetyl-alpha-D-glucosamine => UDP-N-acetyl-3-(1-carboxyvinyl)-D-glucosamine. Phosphoenolpyruvate + UDP-N-acetyl-alpha-D-glucosamine <=> UDP-N-acetyl-3-(1-carboxyvinyl)-D-glucosamine + Orthophosphate (R00660, EC 2.5.1.7). Catalysed by UDP-N-acetylglucosamine 1-carboxyvinyltransferase: CTRC971_02385.
  UDP-N-acetyl-3-(1-carboxyvinyl)-D-glucosamine => UDP-N-acetylmuramate. UDP-N-acetylmuramate + NAD+ <=> UDP-N-acetyl-3-(1-carboxyvinyl)-D-glucosamine + NADH + H+ (R03191, EC 1.3.1.98). Catalysed by UDP-N-acetylmuramate dehydrogenase: murB (CTRC971_04435).
  UDP-N-acetylmuramoyl-L-alanine => UDP-N-acetylmuramoyl-L-alanyl-D-glutamate. ATP + UDP-N-acetylmuramoyl-L-alanine + D-Glutamate <=> ADP + Orthophosphate + UDP-N-acetylmuramoyl-L-alanyl-D-glutamate (R02783, EC 6.3.2.9). Catalysed by UDP-N-acetylmuramoylalanine--D-glutamate ligase: murD (CTRC971_04025).
  UDP-N-acetylmuramoyl-L-alanyl-gamma-D-glutamyl-L-lysine + D-Alanyl-D-alanine => UDPMurNAc(oyl-L-Ala-D-gamma-Glu-L-Lys-D-Ala-D-Ala). ATP + UDP-N-acetylmuramoyl-L-alanyl-gamma-D-glutamyl-L-lysine + D-Alanyl-D-alanine <=> ADP + Orthophosphate + UDPMurNAc(oyl-L-Ala-D-gamma-Glu-L-Lys-D-Ala-D-Ala) (R04573, EC 6.3.2.10). Catalysed by UDP-N-acetylmuramoyl-tripeptide--D-alanyl-D-alanine ligase: CTRC971_04015.
  UDPMurNAc(oyl-L-Ala-D-gamma-Glu-L-Lys-D-Ala-D-Ala) + di-trans,poly-cis-Undecaprenyl phosphate => MurAc(oyl-L-Ala-D-gamma-Glu-L-Lys-D-Ala-D-Ala)-diphospho-undecaprenol. UDPMurNAc(oyl-L-Ala-D-gamma-Glu-L-Lys-D-Ala-D-Ala) + di-trans,poly-cis-Undecaprenyl phosphate <=> UMP + MurAc(oyl-L-Ala-D-gamma-Glu-L-Lys-D-Ala-D-Ala)-diphospho-undecaprenol (R05629, EC 2.7.8.13). Catalysed by phospho-N-acetylmuramoyl-pentapeptide-transferase: mraY (CTRC971_04020).
  MurAc(oyl-L-Ala-D-gamma-Glu-L-Lys-D-Ala-D-Ala)-diphospho-undecaprenol => Undecaprenyl-diphospho-N-acetylmuramoyl-(N-acetylglucosamine)-L-alanyl-gamma-D-glutamyl-L-lysyl-D-alanyl-D-alanine. MurAc(oyl-L-Ala-D-gamma-Glu-L-Lys-D-Ala-D-Ala)-diphospho-undecaprenol + UDP-N-acetyl-alpha-D-glucosamine <=> Undecaprenyl-diphospho-N-acetylmuramoyl-(N-acetylglucosamine)-L-alanyl-gamma-D-glutamyl-L-lysyl-D-alanyl-D-alanine + UDP (R05662, EC 2.4.1.227). Catalysed by UDP-N-acetylglucosamine--N-acetylmuramyl-(pentapeptide) pyrophosphoryl-undecaprenol N-acetylglucosamine transferase: murG (CTRC971_04040).
  UDP-N-acetylmuramoyl-L-alanyl-D-glutamate => UDP-N-acetylmuramoyl-L-alanyl-gamma-D-glutamyl-meso-2,6-diaminopimelate. ATP + UDP-N-acetylmuramoyl-L-alanyl-D-glutamate + meso-2,6-Diaminoheptanedioate <=> ADP + Orthophosphate + UDP-N-acetylmuramoyl-L-alanyl-gamma-D-glutamyl-meso-2,6-diaminopimelate (R02788, EC 6.3.2.13). Catalysed by UDP-N-acetylmuramoyl-L-alanyl-D-glutamate--2,6-diaminopimelate ligase: murE (CTRC971_01380).
  UDP-N-acetylmuramoyl-L-alanyl-gamma-D-glutamyl-meso-2,6-diaminopimelate + D-Alanyl-D-alanine => UDP-N-acetylmuramoyl-L-alanyl-D-glutamyl-6-carboxy-L-lysyl-D-alanyl-D-alanine. ATP + UDP-N-acetylmuramoyl-L-alanyl-gamma-D-glutamyl-meso-2,6-diaminopimelate + D-Alanyl-D-alanine <=> ADP + Orthophosphate + UDP-N-acetylmuramoyl-L-alanyl-D-glutamyl-6-carboxy-L-lysyl-D-alanyl-D-alanine (R04617, EC 6.3.2.10). Catalysed by UDP-N-acetylmuramoyl-tripeptide--D-alanyl-D-alanine ligase: CTRC971_04015.
  UDP-N-acetylmuramoyl-L-alanyl-D-glutamyl-6-carboxy-L-lysyl-D-alanyl-D-alanine + di-trans,poly-cis-Undecaprenyl phosphate => Undecaprenyl-diphospho-N-acetylmuramoyl-L-alanyl-D-glutamyl-meso-2,6-diaminopimeloyl-D-alanyl-D-alanine. UDP-N-acetylmuramoyl-L-alanyl-D-glutamyl-6-carboxy-L-lysyl-D-alanyl-D-alanine + di-trans,poly-cis-Undecaprenyl phosphate <=> UMP + Undecaprenyl-diphospho-N-acetylmuramoyl-L-alanyl-D-glutamyl-meso-2,6-diaminopimeloyl-D-alanyl-D-alanine (R05630, EC 2.7.8.13). Catalysed by phospho-N-acetylmuramoyl-pentapeptide-transferase: mraY.
  Undecaprenyl-diphospho-N-acetylmuramoyl-L-alanyl-D-glutamyl-meso-2,6-diaminopimeloyl-D-alanyl-D-alanine => Undecaprenyl-diphospho-N-acetylmuramoyl-(N-acetylglucosamine)-L-alanyl-D-glutamyl-meso-2,6-diaminopimeloyl-D-alanyl-D-alanine. Undecaprenyl-diphospho-N-acetylmuramoyl-L-alanyl-D-glutamyl-meso-2,6-diaminopimeloyl-D-alanyl-D-alanine + UDP-N-acetyl-alpha-D-glucosamine <=> Undecaprenyl-diphospho-N-acetylmuramoyl-(N-acetylglucosamine)-L-alanyl-D-glutamyl-meso-2,6-diaminopimeloyl-D-alanyl-D-alanine + UDP (R05032, EC 2.4.1.227). Catalysed by UDP-N-acetylglucosamine--N-acetylmuramyl-(pentapeptide) pyrophosphoryl-undecaprenol N-acetylglucosamine transferase: murG.
  UDP-N-acetyl-3-(1-carboxyvinyl)-D-glucosamine => UDP-N-acetylmuramate. UDP-N-acetylmuramate + NADP+ <=> UDP-N-acetyl-3-(1-carboxyvinyl)-D-glucosamine + NADPH + H+ (R03192, EC 1.3.1.98). Catalysed by UDP-N-acetylmuramate dehydrogenase: murB.
  D-Alanine <=> D-Alanyl-D-alanine. ATP + 2 D-Alanine <=> ADP + Orthophosphate + D-Alanyl-D-alanine (R01150, EC 6.3.2.4). Catalysed by D-alanine-D-alanine ligase: CTRC971_04045.
  trans,trans-Farnesyl diphosphate => di-trans,poly-cis-Undecaprenyl diphosphate. trans,trans-Farnesyl diphosphate + 8 Isopentenyl diphosphate <=> di-trans,poly-cis-Undecaprenyl diphosphate + 8 Diphosphate (R06447, EC 2.5.1.31). Catalysed by undecaprenyl diphosphate synthase: CTRC971_02355.

Other genes on the map
  CTRC971_01385: penicillin-binding protein [K03587; EC 3.4.16.4]
  CTRC971_02900: D-alanyl-D-alanine carboxypeptidase [K07258; EC 3.4.16.4]

Name of this pathway: Peptidoglycan biosynthesis - Chlamydia trachomatis RC-J/971
KEGG pathway cttj00550
Class: Metabolism > Glycan biosynthesis and metabolism

Peptidoglycan is a macromolecule made of long aminosugar strands cross-linked by short peptides. It forms the cell wall in bacteria surrounding the cytoplasmic membrane. The glycan strands are typically comprised of repeating N-acetylglucosamine (GlcNAc) and N-acetylmuramic acid (MurNAc) disaccharides. Each MurNAc is linked to a peptide of three to five amino acid residues. Disaccharide subunits are first assembled on the cytoplasmic side of the bacterial membrane on a polyisoprenoid anchor (lipid I and II). Polymerization of disaccharide subunits by transglycosylases and cross-linking of glycan strands by transpeptidases occur on the other side of the membrane. Bacterial cell wall biosynthesis inhibitors form a major class of antibiotics.
